AGORA 1.03 Shigella flexneri 2002017: Nucleotide salvage pathway
Organism: Shigella flexneri 2002017
4 reactions and 4 genes.

- Adenine + 5-Phospho-alpha-D-ribose 1-diphosphate -> AMP + Diphosphate in the cytosol. Adenine Phosphoribosyltransferase (EC 2.4.2.7, 2.4.2.8), encoded by g.2556.peg.4359.
- Guanine + 5-Phospho-alpha-D-ribose 1-diphosphate -> GMP + Diphosphate in the cytosol. Guanine Phosphoribosyltransferase (EC 2.4.2.22, 2.4.2.7, 2.4.2.8), encoded by g.2556.peg.334 or g.2556.peg.2683.
- Hypoxanthine + 5-Phospho-alpha-D-ribose 1-diphosphate -> IMP + Diphosphate in the cytosol. Hypoxanthine Phosphoribosyltransferase (Hypoxanthine) (EC 2.4.2.8), encoded by g.2556.peg.334.
- 5-Phospho-alpha-D-ribose 1-diphosphate + uracil -> Diphosphate + UMP in the cytosol. uracil phosphoribosyltransferase (EC 2.4.2.9), encoded by unknown gene and g.2556.peg.2014.

Genes: g.2556.peg.4359, g.2556.peg.334, g.2556.peg.2683, g.2556.peg.2014